Galactose metabolism in Gardnerella vaginalis JCP7276
Subsystem of 1261058.4 (emmamglass/bacterialvaginosis_interactions), a genome-scale metabolic model of Gardnerella vaginalis JCP7276. It holds 15 reactions and 14 genes.
The model file names no subsystems; reactions are grouped by the subsystem or pathway that their identifiers have in BiGG, VMH, KEGG or MetaCyc, so a group may be only a fragment of its pathway.
Gene identifiers with a prefix, such as gvh:HMPREF9231_1385, appear to be sequence matches in KEGG and can belong to other species.

1. Lactose galactohydrolase (rxn35560_c), EC 3.2.1.108
   beta-Lactose + H2O ⇌ beta D-Galactose + ALPHA-D-GLUCOSE  (cytosol)
   Genes: gvh:HMPREF9231_1385 or alus:STSP2_02529

2. Sucrose Alpha-Glucohydrolase (rxn33488_c), EC 3.2.1.10, 3.2.1.20, 3.2.1.26
   Sucrose + H2O ⇌ D-Fructose + ALPHA-D-GLUCOSE  (cytosol)
   Genes: gvh:HMPREF9231_0082 or bfr:BF1397 or ane:AN27039_2097

3. Melibiose Galactohydrolase (rxn15139_c), EC 3.2.1.22
   Melibiose + H2O ⇌ alpha-D-Galactose + ALPHA-D-GLUCOSE  (cytosol)
   Genes: bcor:BCOR_0138

4. R06070 (rxn38342_c), EC 3.2.1.-, 3.2.1.22
   Melitose + H2O ⇌ Sucrose + alpha-D-Galactose  (cytosol)
   Genes: bcor:BCOR_0138

5. R03634 (rxn38341_c), EC 3.2.1.22
   Stachyose + H2O ⇌ Melitose + alpha-D-Galactose  (cytosol)
   Genes: bcor:BCOR_0138

6. 4-epimerase (rxn38829_c), EC 5.1.3.2
   UDP-glucose ⇌ UDP-galactose  (cytosol)
   Genes: gvh:HMPREF9231_0364 or con:TQ29_09885

7. UDPglucose:alpha-D-galactose-1-phosphate uridylyltransferase (rxn00701_c), EC 2.7.7.12
   D-Galactose 1-phosphate + UDP-glucose ⇌ UDP-galactose + Glucose-1-phosphate  (cytosol)
   Genes: gvg:HMPREF0421_21183 or gvg:HMPREF0421_21097

8. UDP-D-galactopyranose furanomutase (rxn00358_c), EC 5.4.99.9
   UDP-galactose ⇌ UDP-D-galacto-1,4-furanose  (cytosol)
   Genes: gvg:HMPREF0421_20414 or lacy:A4V08_23345

9. Manninotriose Galactohydrolase (rxn34778_c), EC 3.2.1.22
   Manninotriose + H2O ⇌ Galactose + Melibiose  (cytosol)
   Genes: bcor:BCOR_0138

10. ATP:D-galactose 1-phosphotransferase (rxn34770_c), EC 2.7.1.6
   Galactose + ATP ⇌ ADP + H+ + D-Galactose 1-phosphate  (cytosol)
   Genes: gvg:HMPREF0421_21182

11. Galactosylglycerol Galactohydrolase (rxn34772_c), EC 3.2.1.22
   Galactosylglycerol + H2O ⇌ Glycerol + Galactose  (cytosol)
   Genes: bcor:BCOR_0138

12. Melibiitol Galactohydrolase (rxn34777_c), EC 3.2.1.22
   Melibiitol + H2O ⇌ Sorbitol + Galactose  (cytosol)
   Genes: bcor:BCOR_0138

13. Epimelibiose Galactohydrolase (rxn34769_c), EC 3.2.1.22
   Epimelibiose + H2O ⇌ D-Mannose + Galactose  (cytosol)
   Genes: bcor:BCOR_0138

14. 3-O-Alpha-D-Galactosyl-1D-Myo-Inositol Galactohydrolase (rxn34779_c), EC 3.2.1.22
   Galactinol + H2O ⇌ Galactose + L-Inositol  (cytosol)
   Genes: bcor:BCOR_0138

15. Protein-N(pai)-phosphohistidine:sugar N(pai)-phosphotransferase (rxn15459_c), EC 2.7.1.69
   beta-Lactose + Protein N-pros-phosphohistidine ⇌ Lactose-6-phosphate + Protein histidine  (cytosol)
   Genes: erm:EYR00_14535